# Cardiolipin Biosynthesis CL(16:1(9Z)/18:1(11Z)/18:1(11Z)/18:2(9Z,12Z)) (SMP0027649, PW028526)

Organism: Homo sapiens
Category: Metabolic

## Description
Cardiolipin (CL) is an important component of the inner mitochondrial membrane where it constitutes about 20% of the total lipid composition. It is essential for the optimal function of numerous enzymes that are involved in mitochondrial energy metabolism. (Wikipedia) Cardiolipin biosynthesis occurs mainly in the mitochondria, but there also exists an alternative synthesis route for CDP-diacylglycerol that takes place in the endoplasmic reticulum. This second route may supplement this pathway. All membrane-localized enzymes are coloured dark green in the image. First, dihydroxyacetone phosphate (or glycerone phosphate) from glycolysis is used by the cytosolic enzyme glycerol-3-phosphate dehydrogenase [NAD(+)] to synthesize sn-glycerol 3-phosphate. Second, the mitochondrial outer membrane enzyme glycerol-3-phosphate acyltransferase esterifies an acyl-group to the sn-1 position of sn-glycerol 3-phosphate to form 1-acyl-sn-glycerol 3-phosphate (lysophosphatidic acid or LPA). Third, the enzyme 1-acyl-sn-glycerol-3-phosphate acyltransferase converts LPA into phosphatidic acid (PA or 1,2-diacyl-sn-glycerol 3-phosphate) by esterifying an acyl-group to the sn-2 position of the glycerol backbone. PA is then transferred to the inner mitochondrial membrane to continue cardiolipin synthesis. Fourth, magnesium-dependent phosphatidate cytidylyltransferase catalyzes the conversion of PA into CDP-diacylglycerol. Fifth, CDP-diacylglycerol--glycerol-3-phosphate 3-phosphatidyltransferase synthesizes phosphatidylglycerophosphate (PGP). Sixth, phosphatidylglycerophosphatase and protein-tyrosine phosphatase dephosphorylates PGP to form phosphatidylglycerol (PG). Last, cardiolipin synthase catalyzes the synthesis of cardiolipin by transferring a phosphatidyl group from a second CDP-diacylglycerol to PG. It requires a divalent metal cation cofactor.

## Proteins
Phosphatidate cytidylyltransferase 2 (CDS2, O95674); Cardiolipin synthase (CRLS1, Q9UJA2); CDP-diacylglycerol--glycerol-3-phosphate 3-phosphatidyltransferase, mitochondrial (PGS1, Q32NB8); Glycerol-3-phosphate acyltransferase 1, mitochondrial (GPAM, Q9HCL2); Glycerol-3-phosphate dehydrogenase [NAD(+)], cytoplasmic (GPD1, P21695); Phosphatidylglycerophosphatase and protein-tyrosine phosphatase 1 (PTPMT1, Q8WUK0); 1-acyl-sn-glycerol-3-phosphate acyltransferase epsilon (AGPAT5, Q9NUQ2)

## Metabolites
CDP-DG(16:1(9Z)/18:1(11Z)); CDP-DG(18:1(11Z)/18:2(9Z,12Z)); CL(16:1(9Z)/18:1(11Z)/18:1(11Z)/18:2(9Z,12Z)); Coenzyme A; Cytidine monophosphate; Cytidine triphosphate; Dihydroxyacetone phosphate; Glycerol 3-phosphate; Hydrogen Ion; LPA(16:1(9Z)/0:0); NAD; NADH; PA(16:1(9Z)/18:1(11Z)); PG(16:1(9Z)/18:1(11Z)); PGP(16:1(9Z)/18:1(11Z)); Palmitoleyl-CoA; Phosphate; Pyrophosphate; Water; cis-Vaccenoyl-CoA

## Reactions
1. NADH + Dihydroxyacetone phosphate + Hydrogen Ion => NAD + Glycerol 3-phosphate; catalyst: Glycerol-3-phosphate dehydrogenase [NAD(+)], cytoplasmic (GPD1)
2. Palmitoleyl-CoA + Glycerol 3-phosphate => Coenzyme A + LPA(16:1(9Z)/0:0); catalyst: Glycerol-3-phosphate acyltransferase 1, mitochondrial (GPAM)
3. LPA(16:1(9Z)/0:0) + cis-Vaccenoyl-CoA => Coenzyme A + PA(16:1(9Z)/18:1(11Z)); catalyst: 1-acyl-sn-glycerol-3-phosphate acyltransferase epsilon (AGPAT5)
4. PA(16:1(9Z)/18:1(11Z)) + Cytidine triphosphate => CDP-DG(16:1(9Z)/18:1(11Z)) + Pyrophosphate; catalyst: Phosphatidate cytidylyltransferase 2 (CDS2); EC 2.7.7.41
5. CDP-DG(16:1(9Z)/18:1(11Z)) + Glycerol 3-phosphate => Cytidine monophosphate + PGP(16:1(9Z)/18:1(11Z)); catalyst: CDP-diacylglycerol--glycerol-3-phosphate 3-phosphatidyltransferase, mitochondrial (PGS1); EC 2.7.8.5
6. Water + PGP(16:1(9Z)/18:1(11Z)) => PG(16:1(9Z)/18:1(11Z)) + Phosphate; catalyst: Phosphatidylglycerophosphatase and protein-tyrosine phosphatase 1 (PTPMT1)
7. PG(16:1(9Z)/18:1(11Z)) + CDP-DG(18:1(11Z)/18:2(9Z,12Z)) => Cytidine monophosphate + CL(16:1(9Z)/18:1(11Z)/18:1(11Z)/18:2(9Z,12Z)); catalyst: Cardiolipin synthase (CRLS1)

## Linked pathways
Glycolysis via Dihydroxyacetone phosphate

## References
PMID 16678169, PMID 21173190, PMID 22409430, PMID 18238778, PMID 16460752, PMID 24549054, PMID 7772607, PMID 14702039, PMID 17974005